Pathway: Biosynthesis of cofactors - Helicobacter enhydrae
KEGG pathway het01240
Organism: Helicobacter enhydrae (Prokaryotes > Bacteria > Campylobacterota > Helicobacter)
Derived from the reference map by orthology, which does not show that the pathway is active here.
Class: Pathway map

Pyrimidine ribonucleotide biosynthesis, UMP => UDP/UTP,CDP/CTP (module M00052, complete in this genome)
(1) UMP <=> UDP. ATP + UMP <=> ADP + UDP (R00158, EC 2.7.4.22). Catalysed by uridylate kinase: BBW65_03105.
(2) UDP <=> UTP. ATP + UDP <=> ADP + UTP (R00156, EC 2.7.4.6). Catalysed by nucleoside-diphosphate kinase: BBW65_06795.
(3) UTP => CTP. ATP + UTP + Ammonia <=> ADP + Orthophosphate + CTP (R00571, EC 6.3.4.2). Catalysed by CTP synthase: BBW65_03035. Alternatively: ATP + UTP + L-Glutamine + H2O <=> ADP + Orthophosphate + CTP + L-Glutamate (R00573, EC 6.3.4.2). Catalysed by CTP synthase: BBW65_03035.
(4) CTP <=> CDP. ATP + CDP <=> ADP + CTP (R00570, EC 2.7.4.6). Catalysed by nucleoside-diphosphate kinase: BBW65_06795.

NAD biosynthesis, aspartate => quinolinate => NAD (module M00115, complete in this genome)
(1) L-Aspartate => Iminoaspartate. L-Aspartate + Oxygen <=> Iminoaspartate + Hydrogen peroxide (R00481, EC 1.4.3.16). Catalysed by L-aspartate oxidase: BBW65_01390.
(2) Iminoaspartate => Quinolinate. Quinolinate + 2 H2O + Orthophosphate <=> Iminoaspartate + Glycerone phosphate (R04292, EC 2.5.1.72). Catalysed by quinolinate synthase: BBW65_07650.
(3) Quinolinate => Nicotinate D-ribonucleotide. Nicotinate D-ribonucleotide + Diphosphate + CO2 <=> Quinolinate + 5-Phospho-alpha-D-ribose 1-diphosphate (R03348, EC 2.4.2.19). Catalysed by nicotinate-nucleotide pyrophosphorylase (carboxylating): BBW65_07655.
(4) Nicotinate D-ribonucleotide => Deamino-NAD+. ATP + Nicotinate D-ribonucleotide <=> Diphosphate + Deamino-NAD+ (R03005, EC 2.7.7.18). Catalysed by nicotinate-nucleotide adenylyltransferase: BBW65_00275.
(5) Deamino-NAD+ => NAD+. ATP + Deamino-NAD+ + Ammonia <=> AMP + Diphosphate + NAD+ (R00189, EC 6.3.1.5). Catalysed by NAD+ synthase: BBW65_02490.

Coenzyme A biosynthesis, pantothenate => CoA (module M00120, complete in this genome)
(1) Pantothenate => D-4'-Phosphopantothenate. ATP + Pantothenate <=> ADP + D-4'-Phosphopantothenate (R03018, EC 2.7.1.33). Catalysed by type III pantothenate kinase: BBW65_02060.
(2) D-4'-Phosphopantothenate => (R)-4'-Phosphopantothenoyl-L-cysteine. CTP + D-4'-Phosphopantothenate + L-Cysteine <=> CMP + Diphosphate + (R)-4'-Phosphopantothenoyl-L-cysteine (R04231, EC 6.3.2.5). Catalysed by phosphopantothenoylcysteine decarboxylase / phosphopantothenate---cysteine ligase: BBW65_01150.
(3) (R)-4'-Phosphopantothenoyl-L-cysteine => Pantetheine 4'-phosphate. (R)-4'-Phosphopantothenoyl-L-cysteine <=> Pantetheine 4'-phosphate + CO2 (R03269, EC 4.1.1.36). Catalysed by phosphopantothenoylcysteine decarboxylase / phosphopantothenate---cysteine ligase: BBW65_01150.
(4) Pantetheine 4'-phosphate => Dephospho-CoA. ATP + Pantetheine 4'-phosphate <=> Diphosphate + Dephospho-CoA (R03035, EC 2.7.7.3). Catalysed by pantetheine-phosphate adenylyltransferase: BBW65_06700.
(5) Dephospho-CoA => CoA. ATP + Dephospho-CoA <=> ADP + CoA (R00130, EC 2.7.1.24). Catalysed by dephospho-CoA kinase: BBW65_00715.

Biotin biosynthesis, pimeloyl-ACP/CoA => biotin (module M00123, complete in this genome)
(1) Pimeloyl-[acyl-carrier protein] => 8-Amino-7-oxononanoate. Pimeloyl-[acyl-carrier protein] + L-Alanine <=> 8-Amino-7-oxononanoate + Acyl-carrier protein + CO2 (R10124, EC 2.3.1.47). Catalysed by 8-amino-7-oxononanoate synthase: BBW65_06560.
(2) New starting compound: Pimeloyl-CoA => 8-Amino-7-oxononanoate. Pimeloyl-CoA + L-Alanine <=> 8-Amino-7-oxononanoate + CoA + CO2 (R03210, EC 2.3.1.47). Catalysed by 8-amino-7-oxononanoate synthase: BBW65_06560.
(3) 8-Amino-7-oxononanoate => 7,8-Diaminononanoate. S-Adenosyl-L-methionine + 8-Amino-7-oxononanoate <=> S-Adenosyl-4-methylthio-2-oxobutanoate + 7,8-Diaminononanoate (R03231, EC 2.6.1.62). Catalysed by adenosylmethionine---8-amino-7-oxononanoate aminotransferase: BBW65_06265.
(4) 7,8-Diaminononanoate => Dethiobiotin. ATP + 7,8-Diaminononanoate + CO2 <=> ADP + Orthophosphate + Dethiobiotin (R03182, EC 6.3.3.3). Catalysed by dethiobiotin synthetase: BBW65_01570.
(5) Dethiobiotin => Biotin. Dethiobiotin + Sulfur donor + 2 S-Adenosyl-L-methionine + 2 e- + 2 H+ <=> Biotin + 2 L-Methionine + 2 5'-Deoxyadenosine (R01078, EC 2.8.1.6). Catalysed by biotin synthase: BBW65_01330.

Molybdenum cofactor biosynthesis, GTP => molybdenum cofactor (module M00880, complete in this genome)
(1) GTP => (8S)-3',8-Cyclo-7,8-dihydroguanosine 5'-triphosphate. GTP + S-Adenosyl-L-methionine + Reduced acceptor <=> (8S)-3',8-Cyclo-7,8-dihydroguanosine 5'-triphosphate + 5'-Deoxyadenosine + L-Methionine + Acceptor (R09394, EC 4.1.99.22). Catalysed by GTP 3',8-cyclase: BBW65_04640.
(2) (8S)-3',8-Cyclo-7,8-dihydroguanosine 5'-triphosphate => Precursor Z. (8S)-3',8-Cyclo-7,8-dihydroguanosine 5'-triphosphate + H2O <=> Precursor Z + Diphosphate (R11372, EC 4.6.1.17). Catalysed by cyclic pyranopterin monophosphate synthase: BBW65_01510.
(3) Precursor Z => Molybdopterin. Precursor Z + 2 Thiocarboxy-[sulfur-carrier protein] <=> Molybdopterin + 2 Sulfur-carrier protein (R09395, EC 2.8.1.12). Catalysed by molybdopterin synthase catalytic subunit: BBW65_01520.
(4) Molybdopterin => Adenylated molybdopterin. ATP + Molybdopterin <=> Diphosphate + Adenylated molybdopterin (R09726, EC 2.7.7.75). Catalysed by molybdopterin adenylyltransferase: BBW65_01515.
(5) Adenylated molybdopterin => Molybdoenzyme molybdenum cofactor. Adenylated molybdopterin + Molybdate <=> Molybdoenzyme molybdenum cofactor + AMP + H2O (R09735, EC 2.10.1.1). Catalysed by molybdopterin molybdotransferase: BBW65_01495, BBW65_05975.

Menaquinone biosynthesis, modified futalosine pathway (module M00931, complete in this genome)
(1) Chorismate => 3-[(1-Carboxyvinyl)oxy]benzoate. Chorismate <=> 3-[(1-Carboxyvinyl)oxy]benzoate + H2O (R10666, EC 4.2.1.151). Catalysed by chorismate dehydratase: BBW65_06210.
(2) 3-[(1-Carboxyvinyl)oxy]benzoate => 6-Amino-6-deoxyfutalosine. S-Adenosyl-L-methionine + 3-[(1-Carboxyvinyl)oxy]benzoate + H2O <=> 6-Amino-6-deoxyfutalosine + L-Methionine + HCO3- (R10667, EC 2.5.1.120). Catalysed by aminodeoxyfutalosine synthase: BBW65_04645.
(3) 6-Amino-6-deoxyfutalosine => Dehypoxanthine futalosine. 6-Amino-6-deoxyfutalosine + H2O <=> Dehypoxanthine futalosine + Adenine (R10668, EC 3.2.2.30). Catalysed by adenosylhomocysteine/aminodeoxyfutalosine nucleosidase: BBW65_03435.
(4) Dehypoxanthine futalosine => Cyclic dehypoxanthine futalosine. Dehypoxanthine futalosine + S-Adenosyl-L-methionine <=> Cyclic dehypoxanthine futalosine + 5'-Deoxyadenosine + L-Methionine (R08588, EC 1.21.98.1). Catalysed by cyclic dehypoxanthinyl futalosine synthase: BBW65_01745.
(5) Cyclic dehypoxanthine futalosine => 1,4-Dihydroxy-6-naphthoate. Cyclic dehypoxanthine futalosine <=> 1,4-Dihydroxy-6-naphthoate + Glycerone (R08589, EC 4.1.99.29). Catalysed by 5,8-dihydroxy-2-naphthoate synthase: BBW65_07490.

Adenine ribonucleotide biosynthesis, IMP => ADP,ATP (module M00049, complete in this genome)
(1) IMP => N6-(1,2-Dicarboxyethyl)-AMP. GTP + IMP + L-Aspartate <=> GDP + Orthophosphate + N6-(1,2-Dicarboxyethyl)-AMP (R01135, EC 6.3.4.4). Catalysed by adenylosuccinate synthase: BBW65_01755.
(2) N6-(1,2-Dicarboxyethyl)-AMP => AMP. N6-(1,2-Dicarboxyethyl)-AMP <=> Fumarate + AMP (R01083, EC 4.3.2.2). Catalysed by adenylosuccinate lyase: BBW65_06290.
(3) AMP => ADP. ATP + AMP <=> 2 ADP (R00127, EC 2.7.4.3). Catalysed by adenylate kinase: BBW65_07435.
(4) ADP => ATP. ATP + NDP <=> ADP + Nucleoside triphosphate (R00331, EC 2.7.4.6). Catalysed by nucleoside-diphosphate kinase: BBW65_06795.

Heme biosynthesis, plants and bacteria, glutamate => heme (module M00121, partly present)
(1) L-Glutamate => L-Glutamyl-tRNA(Glu). tRNA(Glu) + L-Glutamate + ATP <=> L-Glutamyl-tRNA(Glu) + Diphosphate + AMP (R05578, EC 6.1.1.17). Catalysed by glutamyl-tRNA synthetase: BBW65_03100.
(2) L-Glutamyl-tRNA(Glu) => (S)-4-Amino-5-oxopentanoate. L-Glutamyl-tRNA(Glu) + NADPH + H+ <=> (S)-4-Amino-5-oxopentanoate + tRNA(Glu) + NADP+ (R04109, EC 1.2.1.70). Catalysed by glutamyl-tRNA reductase: BBW65_01035.
(3) (S)-4-Amino-5-oxopentanoate => 5-Aminolevulinate. 5-Aminolevulinate <=> (S)-4-Amino-5-oxopentanoate (R02272, EC 5.4.3.8). Catalysed by glutamate-1-semialdehyde 2,1-aminomutase: BBW65_02220, BBW65_04025.
(4) 5-Aminolevulinate => Porphobilinogen. 2 5-Aminolevulinate <=> Porphobilinogen + 2 H2O (R00036, EC 4.2.1.24). Catalysed by porphobilinogen synthase: BBW65_02390.
(5) Porphobilinogen => Hydroxymethylbilane. 4 Porphobilinogen + H2O <=> Hydroxymethylbilane + 4 Ammonia (R00084, EC 2.5.1.61). Catalysed by hydroxymethylbilane synthase: BBW65_01050.
(6) Hydroxymethylbilane => Uroporphyrinogen III. Reaction R03165. No gene is listed for this step.
(7) Uroporphyrinogen III => Coproporphyrinogen III. Uroporphyrinogen III <=> Coproporphyrinogen III + 4 CO2 (R03197, EC 4.1.1.37). Catalysed by uroporphyrinogen decarboxylase: BBW65_06120.
(8) Coproporphyrinogen III => Protoporphyrinogen IX. Coproporphyrinogen III + 2 S-Adenosyl-L-methionine <=> Protoporphyrinogen IX + 2 CO2 + 2 L-Methionine + 2 5'-Deoxyadenosine (R06895, EC 1.3.98.3). Catalysed by oxygen-independent coproporphyrinogen III oxidase: BBW65_01475.
(9) Protoporphyrinogen IX => Protoporphyrin. Protoporphyrinogen IX + 3 Acceptor <=> Protoporphyrin + 3 Reduced acceptor (R12605, EC 1.3.99.-). Catalysed by protoporphyrinogen IX oxidase: BBW65_06770.
(10) Protoporphyrin => Heme. Protoporphyrin + Fe2+ <=> Heme + 2 H+ (R00310, EC 4.98.1.1). Catalysed by protoporphyrin/coproporphyrin ferrochelatase: BBW65_06260.

Pimeloyl-ACP biosynthesis, BioC-BioH pathway, malonyl-ACP => pimeloyl-ACP (module M00572, partly present)
(1) Malonyl-[acyl-carrier protein] => Malonyl-[acp] methyl ester. S-Adenosyl-L-methionine + Malonyl-[acyl-carrier protein] <=> S-Adenosyl-L-homocysteine + Malonyl-[acp] methyl ester (R09543, EC 2.1.1.197). Catalysed by malonyl-CoA O-methyltransferase: BBW65_01840.
(2) Malonyl-[acp] methyl ester => 3-Ketoglutaryl-[acp] methyl ester. Malonyl-[acp] methyl ester + Malonyl-[acyl-carrier protein] <=> 3-Ketoglutaryl-[acp] methyl ester + CO2 + Acyl-carrier protein (R10115, EC 2.3.1.179). Catalysed by 3-oxoacyl-[acyl-carrier-protein] synthase II: BBW65_07170.
(3) 3-Ketoglutaryl-[acp] methyl ester => 3-Hydroxyglutaryl-[acp] methyl ester. 3-Ketoglutaryl-[acp] methyl ester + NADPH + H+ <=> 3-Hydroxyglutaryl-[acp] methyl ester + NADP+ (R10116, EC 1.1.1.100). Catalysed by 3-oxoacyl-[acyl-carrier protein] reductase: BBW65_03945, BBW65_07160, BBW65_07680.
(4) 3-Hydroxyglutaryl-[acp] methyl ester => Enoylglutaryl-[acp] methyl ester. 3-Hydroxyglutaryl-[acp] methyl ester <=> Enoylglutaryl-[acp] methyl ester + H2O (R10117, EC 4.2.1.59). Catalysed by 3-hydroxyacyl-[acyl-carrier-protein] dehydratase: BBW65_04760.
(5) Enoylglutaryl-[acp] methyl ester => Glutaryl-[acp] methyl ester. Enoylglutaryl-[acp] methyl ester + NADPH + H+ <=> Glutaryl-[acp] methyl ester + NADP+ (R10118, EC 1.3.1.10). Catalysed by enoyl-[acyl-carrier protein] reductase I: BBW65_04535.
(6) Glutaryl-[acp] methyl ester => 3-Ketopimeloyl-[acp] methyl ester. Glutaryl-[acp] methyl ester + Malonyl-[acyl-carrier protein] <=> 3-Ketopimeloyl-[acp] methyl ester + CO2 + Acyl-carrier protein (R10119, EC 2.3.1.179). Catalysed by 3-oxoacyl-[acyl-carrier-protein] synthase II: BBW65_07170.
(7) 3-Ketopimeloyl-[acp] methyl ester => 3-Hydroxypimeloyl-[acp] methyl ester. 3-Ketopimeloyl-[acp] methyl ester + NADPH + H+ <=> 3-Hydroxypimeloyl-[acp] methyl ester + NADP+ (R10120, EC 1.1.1.100). Catalysed by 3-oxoacyl-[acyl-carrier protein] reductase: BBW65_03945, BBW65_07160, BBW65_07680.
(8) 3-Hydroxypimeloyl-[acp] methyl ester => Enoylpimeloyl-[acp] methyl ester. 3-Hydroxypimeloyl-[acp] methyl ester <=> Enoylpimeloyl-[acp] methyl ester + H2O (R10121, EC 4.2.1.59). Catalysed by 3-hydroxyacyl-[acyl-carrier-protein] dehydratase: BBW65_04760.
(9) Enoylpimeloyl-[acp] methyl ester => Pimeloyl-[acyl-carrier protein] methyl ester. Enoylpimeloyl-[acp] methyl ester + NADPH + H+ <=> Pimeloyl-[acyl-carrier protein] methyl ester + NADP+ (R10122, EC 1.3.1.10). Catalysed by enoyl-[acyl-carrier protein] reductase I: BBW65_04535.
(10) Pimeloyl-[acyl-carrier protein] methyl ester => Pimeloyl-[acyl-carrier protein]. Reaction R09725. No gene is listed for this step.

Riboflavin biosynthesis, plants and bacteria, GTP => riboflavin/FMN/FAD (module M00125, partly present)
(1) GTP => 2,5-Diamino-6-(5-phospho-D-ribosylamino)pyrimidin-4(3H)-one. GTP + 4 H2O <=> Formate + 2,5-Diamino-6-(5-phospho-D-ribosylamino)pyrimidin-4(3H)-one + 2 Orthophosphate (R00425, EC 3.5.4.25). Catalysed by GTP cyclohydrolase II: BBW65_01500; 3,4-dihydroxy 2-butanone 4-phosphate synthase / GTP cyclohydrolase II: BBW65_04115.
(2) 2,5-Diamino-6-(5-phospho-D-ribosylamino)pyrimidin-4(3H)-one => 5-Amino-6-(5'-phosphoribosylamino)uracil. 2,5-Diamino-6-(5-phospho-D-ribosylamino)pyrimidin-4(3H)-one + H2O <=> 5-Amino-6-(5'-phosphoribosylamino)uracil + Ammonia (R03459, EC 3.5.4.26). Catalysed by diaminohydroxyphosphoribosylaminopyrimidine deaminase / 5-amino-6-(5-phosphoribosylamino)uracil reductase: BBW65_01920.
(3) 5-Amino-6-(5'-phosphoribosylamino)uracil => 5-Amino-6-(5'-phospho-D-ribitylamino)uracil. 5-Amino-6-(5'-phospho-D-ribitylamino)uracil + NADP+ <=> 5-Amino-6-(5'-phosphoribosylamino)uracil + NADPH + H+ (R03458, EC 1.1.1.193). Catalysed by diaminohydroxyphosphoribosylaminopyrimidine deaminase / 5-amino-6-(5-phosphoribosylamino)uracil reductase: BBW65_01920.
(4) 5-Amino-6-(5'-phospho-D-ribitylamino)uracil => 5-Amino-6-(1-D-ribitylamino)uracil. Reaction R07280. No gene is listed for this step.
(5) New starting compound: D-Ribulose 5-phosphate => L-3,4-Dihydroxybutan-2-one 4-phosphate. D-Ribulose 5-phosphate <=> L-3,4-Dihydroxybutan-2-one 4-phosphate + Formate (R07281, EC 4.1.99.12). Catalysed by 3,4-dihydroxy 2-butanone 4-phosphate synthase / GTP cyclohydrolase II: BBW65_04115.
(6) 5-Amino-6-(1-D-ribitylamino)uracil + L-3,4-Dihydroxybutan-2-one 4-phosphate => 6,7-Dimethyl-8-(D-ribityl)lumazine. 5-Amino-6-(1-D-ribitylamino)uracil + L-3,4-Dihydroxybutan-2-one 4-phosphate <=> 6,7-Dimethyl-8-(D-ribityl)lumazine + 2 H2O + Orthophosphate (R04457, EC 2.5.1.78). Catalysed by 6,7-dimethyl-8-ribityllumazine synthase: BBW65_03895.
(7) 6,7-Dimethyl-8-(D-ribityl)lumazine => Riboflavin. 2 6,7-Dimethyl-8-(D-ribityl)lumazine <=> Riboflavin + 5-Amino-6-(1-D-ribitylamino)uracil (R00066, EC 2.5.1.9). Catalysed by riboflavin synthase: BBW65_01640.
(8) Riboflavin => FMN. ATP + Riboflavin <=> ADP + FMN (R00549, EC 2.7.1.26). Catalysed by riboflavin kinase / FMN adenylyltransferase: BBW65_07405.
(9) FMN => FAD. ATP + FMN <=> Diphosphate + FAD (R00161, EC 2.7.7.2). Catalysed by riboflavin kinase / FMN adenylyltransferase: BBW65_07405.

De novo pyrimidine biosynthesis, glutamine (+ PRPP) => UMP (module M00051, partly present)
(1) L-Glutamine => Carbamoyl phosphate. 2 ATP + L-Glutamine + HCO3- + H2O <=> 2 ADP + Orthophosphate + L-Glutamate + Carbamoyl phosphate (R00575, EC 6.3.5.5). Catalysed by carbamoyl-phosphate synthase large subunit: BBW65_00700; carbamoyl-phosphate synthase small subunit: BBW65_06545.
(2) Carbamoyl phosphate => N-Carbamoyl-L-aspartate. Carbamoyl phosphate + L-Aspartate <=> Orthophosphate + N-Carbamoyl-L-aspartate (R01397, EC 2.1.3.2). Catalysed by aspartate carbamoyltransferase catalytic subunit: BBW65_07390.
(3) N-Carbamoyl-L-aspartate => (S)-Dihydroorotate. (S)-Dihydroorotate + H2O <=> N-Carbamoyl-L-aspartate (R01993, EC 3.5.2.3). Catalysed by dihydroorotase: BBW65_02020, BBW65_06515.
(4) (S)-Dihydroorotate => Orotate. (S)-Dihydroorotate + Quinone <=> Orotate + Hydroquinone (R01868, EC 1.3.5.2). Catalysed by dihydroorotate dehydrogenase: BBW65_03715.
(5) Orotate + 5-Phospho-alpha-D-ribose 1-diphosphate => Orotidine 5'-phosphate. Orotidine 5'-phosphate + Diphosphate <=> Orotate + 5-Phospho-alpha-D-ribose 1-diphosphate (R01870, EC 2.4.2.10). Catalysed by orotate phosphoribosyltransferase: BBW65_07530.
(6) Orotidine 5'-phosphate => UMP. Orotidine 5'-phosphate <=> UMP + CO2 (R00965, EC 4.1.1.23). Catalysed by orotidine-5'-phosphate decarboxylase: BBW65_03905.

C1-unit interconversion, prokaryotes (module M00140, partly present)
(1) Tetrahydrofolate => 5,10-Methylenetetrahydrofolate. 5,10-Methylenetetrahydrofolate + Glycine + H2O <=> Tetrahydrofolate + L-Serine (R00945, EC 2.1.2.1). Catalysed by glycine hydroxymethyltransferase: glyA (BBW65_07295).
(2) 5,10-Methylenetetrahydrofolate <=> 5,10-Methenyltetrahydrofolate. 5,10-Methylenetetrahydrofolate + NADP+ <=> 5,10-Methenyltetrahydrofolate + NADPH (R01220, EC 1.5.1.5). Catalysed by methylenetetrahydrofolate dehydrogenase (NADP+) / methenyltetrahydrofolate cyclohydrolase: BBW65_00780.
(3) 5,10-Methenyltetrahydrofolate <=> 10-Formyltetrahydrofolate. 5,10-Methenyltetrahydrofolate + H2O <=> 10-Formyltetrahydrofolate + H+ (R01655, EC 3.5.4.9). Catalysed by methylenetetrahydrofolate dehydrogenase (NADP+) / methenyltetrahydrofolate cyclohydrolase: BBW65_00780.
(4) 10-Formyltetrahydrofolate => Tetrahydrofolate. Reaction R00943. No gene is listed for this step.

Pantothenate biosynthesis, valine/L-aspartate => pantothenate (module M00119, partly present)
(1) L-Valine <=> 3-Methyl-2-oxobutanoic acid. Reaction R01214. No gene is listed for this step.
(2) 3-Methyl-2-oxobutanoic acid => 2-Dehydropantoate. 5,10-Methylenetetrahydrofolate + 3-Methyl-2-oxobutanoic acid + H2O <=> Tetrahydrofolate + 2-Dehydropantoate (R01226, EC 2.1.2.11). Catalysed by 3-methyl-2-oxobutanoate hydroxymethyltransferase: BBW65_05890.
(3) 2-Dehydropantoate => (R)-Pantoate. Reaction R02472. No gene is listed for this step.
(4) New starting compound: L-Aspartate => beta-Alanine. L-Aspartate <=> beta-Alanine + CO2 (R00489, EC 4.1.1.11). Catalysed by aspartate 1-decarboxylase: BBW65_00295.
(5) (R)-Pantoate + beta-Alanine => Pantothenate. ATP + (R)-Pantoate + beta-Alanine <=> AMP + Diphosphate + Pantothenate (R02473, EC 6.3.2.1). Catalysed by pantoate--beta-alanine ligase: BBW65_03910.

Further reactions
4-Amino-2-methyl-5-(phosphooxymethyl)pyrimidine => 4-Amino-5-hydroxymethyl-2-methylpyrimidine diphosphate. ATP + 4-Amino-2-methyl-5-(phosphooxymethyl)pyrimidine <=> ADP + 4-Amino-5-hydroxymethyl-2-methylpyrimidine diphosphate (R04509, EC 2.7.4.7). Catalysed by hydroxymethylpyrimidine/phosphomethylpyrimidine kinase: BBW65_07580.
4-Amino-5-hydroxymethyl-2-methylpyrimidine diphosphate + 2-(2-Carboxy-4-methylthiazol-5-yl)ethyl phosphate => Thiamin monophosphate. 4-Amino-5-hydroxymethyl-2-methylpyrimidine diphosphate + 2-(2-Carboxy-4-methylthiazol-5-yl)ethyl phosphate <=> Thiamin monophosphate + Diphosphate + CO2 (R10712, EC 2.5.1.3). Catalysed by thiamine-phosphate pyrophosphorylase: BBW65_07585.
Demethylmenaquinol => Menaquinol. Demethylmenaquinol + S-Adenosyl-L-methionine <=> Menaquinol + S-Adenosyl-L-homocysteine (R09736, EC 2.1.1.163). Catalysed by demethylmenaquinone methyltransferase / 2-methoxy-6-polyprenyl-1,4-benzoquinol methylase: BBW65_06760.
4-Hydroxybenzoate + all-trans-Polyprenyl diphosphate => 4-Hydroxy-3-polyprenylbenzoate. all-trans-Polyprenyl diphosphate + 4-Hydroxybenzoate <=> 4-Hydroxy-3-polyprenylbenzoate + Diphosphate (R05000, EC 2.5.1.39). Catalysed by 4-hydroxybenzoate polyprenyltransferase: BBW65_07630.
4-Hydroxy-3-polyprenylbenzoate => 2-Polyprenylphenol. 2-Polyprenylphenol + CO2 <=> 4-Hydroxy-3-polyprenylbenzoate (R04985, EC 4.1.1.98). Catalysed by 4-hydroxy-3-polyprenylbenzoate decarboxylase: BBW65_03730; flavin prenyltransferase: BBW65_06695.
2-Methoxy-6-all-trans-polyprenyl-1,4-benzoquinol => 5-Methoxy-2-methyl-3-(all-trans-polyprenyl)benzene-1,4-diol. S-Adenosyl-L-methionine + 2-Methoxy-6-all-trans-polyprenyl-1,4-benzoquinol <=> S-Adenosyl-L-homocysteine + 5-Methoxy-2-methyl-3-(all-trans-polyprenyl)benzene-1,4-diol (R09737, EC 2.1.1.201). Catalysed by demethylmenaquinone methyltransferase / 2-methoxy-6-polyprenyl-1,4-benzoquinol methylase: BBW65_06760.
Coproporphyrin III => Fe-coproporphyrin III. Fe-coproporphyrin III + 2 H+ <=> Coproporphyrin III + Fe2+ (R11329, EC 4.99.1.9). Catalysed by protoporphyrin/coproporphyrin ferrochelatase: BBW65_06260.
7,8-Dihydroneopterin => 6-(Hydroxymethyl)-7,8-dihydropterin. 7,8-Dihydroneopterin <=> Glycolaldehyde + 6-(Hydroxymethyl)-7,8-dihydropterin (R03504, EC 4.1.2.25). Catalysed by 7,8-dihydroneopterin aldolase/epimerase/oxygenase: BBW65_04910.
6-(Hydroxymethyl)-7,8-dihydropterin => Dihydropteroate. 6-(Hydroxymethyl)-7,8-dihydropterin + 4-Aminobenzoate <=> Dihydropteroate + H2O (R03066, EC 2.5.1.15). Catalysed by dihydropteroate synthase: BBW65_06840.
6-Hydroxymethyl-7,8-dihydropterin diphosphate => Dihydropteroate. 6-Hydroxymethyl-7,8-dihydropterin diphosphate + 4-Aminobenzoate <=> Diphosphate + Dihydropteroate (R03067, EC 2.5.1.15). Catalysed by dihydropteroate synthase: BBW65_06840.
Dihydropteroate => Dihydrofolate. ATP + Dihydropteroate + L-Glutamate <=> ADP + Orthophosphate + Dihydrofolate (R02237, EC 6.3.2.12, 6.3.2.17). Catalysed by dihydrofolate synthase / folylpolyglutamate synthase: BBW65_02635.
D-Glucose 1-phosphate => UDP-glucose. UTP + D-Glucose 1-phosphate <=> Diphosphate + UDP-glucose (R00289, EC 2.7.7.9). Catalysed by UTP--glucose-1-phosphate uridylyltransferase: BBW65_06360.
UDP-glucose => UDP-glucuronate. UDP-glucose + H2O + 2 NAD+ <=> UDP-glucuronate + 2 NADH + 2 H+ (R00286, EC 1.1.1.22). Catalysed by UDPglucose 6-dehydrogenase: BBW65_04090.
O-Phospho-4-hydroxy-L-threonine => 2-Amino-3-oxo-4-phosphonooxybutyrate. O-Phospho-4-hydroxy-L-threonine + NAD+ <=> 2-Amino-3-oxo-4-phosphonooxybutyrate + NADH + H+ (R05681, EC 1.1.1.262). Catalysed by 4-hydroxythreonine-4-phosphate dehydrogenase: pdxA (BBW65_03185).
2-Amino-3-oxo-4-phosphonooxybutyrate => 3-Amino-2-oxopropyl phosphate. 2-Amino-3-oxo-4-phosphonooxybutyrate <=> 3-Amino-2-oxopropyl phosphate + CO2 (R07406, EC 1.1.1.262). Catalysed by 4-hydroxythreonine-4-phosphate dehydrogenase: pdxA.
3-Amino-2-oxopropyl phosphate => Pyridoxine phosphate. 3-Amino-2-oxopropyl phosphate + 1-Deoxy-D-xylulose 5-phosphate <=> Pyridoxine phosphate + Orthophosphate + 2 H2O (R05838, EC 2.6.99.2). Catalysed by pyridoxine 5-phosphate synthase: BBW65_03180.
Thiamine => Thiamin diphosphate. ATP + Thiamine <=> AMP + Thiamin diphosphate (R00619, EC 2.7.6.2). Catalysed by thiamine pyrophosphokinase: BBW65_04865.
6-Amino-6-deoxyfutalosine => Futalosine. 6-Amino-6-deoxyfutalosine + H2O <=> Futalosine + Ammonia (R10695, EC 3.5.4.40). Catalysed by aminodeoxyfutalosine deaminase: BBW65_06505.
8-Amino-7-(carboxyamino)nonanoate => Dethiobiotin. 8-Amino-7-(carboxyamino)nonanoate + ATP <=> Dethiobiotin + ADP + Orthophosphate (R12934, EC 6.3.3.3). Catalysed by dethiobiotin synthetase: BBW65_01570.
Chorismate => 4-Amino-4-deoxychorismate. Chorismate + L-Glutamine <=> 4-Amino-4-deoxychorismate + L-Glutamate (R01716, EC 2.6.1.85). Catalysed by para-aminobenzoate synthetase component II: BBW65_00195; para-aminobenzoate synthetase / 4-amino-4-deoxychorismate lyase: BBW65_01545.
4-Amino-4-deoxychorismate => 4-Aminobenzoate. 4-Amino-4-deoxychorismate <=> 4-Aminobenzoate + Pyruvate (R05553, EC 4.1.3.38). Catalysed by para-aminobenzoate synthetase / 4-amino-4-deoxychorismate lyase: BBW65_01545.
GTP => 7,8-Dihydroneopterin 3'-triphosphate. GTP + H2O <=> 7,8-Dihydroneopterin 3'-triphosphate + Formate (R00424, EC 3.5.4.16). Catalysed by GTP cyclohydrolase IA: BBW65_01315; GTP cyclohydrolase I: BBW65_06185.
4-Methyl-5-(2-phosphooxyethyl)thiazole + 4-Amino-5-hydroxymethyl-2-methylpyrimidine diphosphate => Thiamin monophosphate. 4-Amino-5-hydroxymethyl-2-methylpyrimidine diphosphate + 4-Methyl-5-(2-phosphooxyethyl)thiazole <=> Diphosphate + Thiamin monophosphate (R03223, EC 2.5.1.3). Catalysed by thiamine-phosphate pyrophosphorylase: BBW65_07585.
NAD+ => NADP+. ATP + NAD+ <=> ADP + NADP+ (R00104, EC 2.7.1.23). Catalysed by NAD+ kinase: BBW65_03855.
Tetrahydrofolate <=> THF-L-glutamate. ATP + Tetrahydrofolate + L-Glutamate <=> ADP + Orthophosphate + THF-L-glutamate (R00942, EC 6.3.2.17). Catalysed by dihydrofolate synthase / folylpolyglutamate synthase: BBW65_02635.
Thiamine => 5-(2-Hydroxyethyl)-4-methylthiazole + 4-Amino-5-hydroxymethyl-2-methylpyrimidine. Thiamine + H2O <=> 4-Amino-5-hydroxymethyl-2-methylpyrimidine + 5-(2-Hydroxyethyl)-4-methylthiazole + H+ (R02133, EC 3.5.99.2). Catalysed by thiaminase (transcriptional activator TenA): BBW65_07570.
4-Amino-5-hydroxymethyl-2-methylpyrimidine => 4-Amino-2-methyl-5-(phosphooxymethyl)pyrimidine. ATP + 4-Amino-5-hydroxymethyl-2-methylpyrimidine <=> ADP + 4-Amino-2-methyl-5-(phosphooxymethyl)pyrimidine (R03471, EC 2.7.1.49). Catalysed by hydroxymethylpyrimidine/phosphomethylpyrimidine kinase: BBW65_07580.
5-(2-Hydroxyethyl)-4-methylthiazole => 4-Methyl-5-(2-phosphooxyethyl)thiazole. ATP + 5-(2-Hydroxyethyl)-4-methylthiazole <=> ADP + 4-Methyl-5-(2-phosphooxyethyl)thiazole (R04448, EC 2.7.1.50). Catalysed by hydroxyethylthiazole kinase: BBW65_07575.
L-Methionine => S-Adenosyl-L-methionine. Orthophosphate + Diphosphate + S-Adenosyl-L-methionine <=> ATP + L-Methionine + H2O (R00177, EC 2.5.1.6). Catalysed by S-adenosylmethionine synthetase: BBW65_06805.
L-Cysteine => [Enzyme]-S-sulfanylcysteine. [Enzyme]-cysteine + L-Cysteine <=> [Enzyme]-S-sulfanylcysteine + L-Alanine (R07460, EC 2.8.1.7). Catalysed by cysteine desulfurase: BBW65_04700.
THF-polyglutamate <=> THF-polyglutamate. ATP + THF-polyglutamate(n) + L-Glutamate <=> ADP + Orthophosphate + THF-polyglutamate(n+1) (R04241, EC 6.3.2.17). Catalysed by dihydrofolate synthase / folylpolyglutamate synthase: BBW65_02635.

Other genes on the map
BBW65_01775: 2-amino-4-hydroxy-6-hydroxymethyldihydropteridine diphosphokinase [K00950; EC 2.7.6.3]

Modules complete in this genome
Adenine ribonucleotide biosynthesis, IMP => ADP,ATP (M00049)
Pyrimidine ribonucleotide biosynthesis, UMP => UDP/UTP,CDP/CTP (M00052)
NAD biosynthesis, aspartate => quinolinate => NAD (M00115)
Coenzyme A biosynthesis, pantothenate => CoA (M00120)
Biotin biosynthesis, pimeloyl-ACP/CoA => biotin (M00123)
Molybdenum cofactor biosynthesis, GTP => molybdenum cofactor (M00880)
Menaquinone biosynthesis, modified futalosine pathway (M00931)
